A KEGG organism pathway
Organism: Thalassospira sp. B30-1 (Prokaryotes > Bacteria > Alphaproteobacteria > Thalassospira)
Projected from a reference pathway through KEGG orthologs, so not all of it need apply to this organism.
Only part of this genome's gene assignments is listed here.

## Interactions and regulation (reference wiring, genes placed by orthology)
* Key: -> activation, -| inhibition, => induced expression, =| repressed expression, --- binding, -+- dissociation, ..> indirect effect, -/- lost interaction, ... state change.
* Cobamide coenzyme --- meaB

## Genes
* metH (IT971_16990): 5-methyltetrahydrofolate--homocysteine methyltransferase [K00548; EC 2.1.1.13]
* meaB (IT971_19300): GTPase [K07588; EC 3.6.5.-]

This pathway is Cobalamin transport and metabolism - Thalassospira sp. B30-1.
KEGG pathway thad04980
Class: Organismal Systems > Digestive system
